Amino Acid Metabolism in Helicobacter canadensis MIT 98 5491
Subsystem of EMBL GEMs Helicobacter canadensis MIT 98 5491, a genome-scale metabolic model of Helicobacter canadensis MIT 98 5491. It holds 4 reactions and 4 genes.
The model file names no subsystems; reactions are grouped by the subsystem or pathway that their identifiers have in BiGG, VMH, KEGG or MetaCyc, so a group may be only a fragment of its pathway.

reaction | equation | compartment | EC | gene rule | PMID
Carboxyspermidine dehydrogenase | L-Aspartate 4-semialdehyde + H+ + NADPH + Putrescine -> H2O + NADP+ + Carboxyspermidine | cytosol | 1.5.1.43 | WP_006655402.1 | -
Carboxynorspermidine decarboxylase | H+ + Carboxyspermidine -> CO2 + Spermidine | cytosol | 4.1.1.96 | WP_006655202.1 | -
PUTA3 | L-Glutamate 5-semialdehyde + H2O + NAD+ -> L-Glutamate + 2 H+ + NADH | cytosol | 1.2.1.88 | WP_006656271.1 | -
Ornithine transacetylase | N2-Acetyl-L-ornithine + L-Glutamate <-> N-Acetyl-L-glutamate + Ornithine | cytosol | 2.3.1.35 | WP_006656303.1 | -

Genes: WP_006655202.1, WP_006655402.1, WP_006656303.1, WP_006656271.1